Pathway: Biotin metabolism - Paenibacillus sp. FSL R5-0345
KEGG pathway paef00780
Organism: Paenibacillus sp. FSL R5-0345 (Prokaryotes > Bacteria > Bacilli > Paenibacillus)
Derived from the reference map by orthology, which does not show that the pathway is active here.
Class: Metabolism > Metabolism of cofactors and vitamins

[Pimeloyl-ACP biosynthesis, BioC-BioH pathway, malonyl-ACP => pimeloyl-ACP (module M00572, partly present)]
(1) Malonyl-[acyl-carrier protein] => Malonyl-[acp] methyl ester. Reaction R09543. No gene is listed for this step.
(2) Malonyl-[acp] methyl ester => 3-Ketoglutaryl-[acp] methyl ester. Malonyl-[acp] methyl ester + Malonyl-[acyl-carrier protein] <=> 3-Ketoglutaryl-[acp] methyl ester + CO2 + Acyl-carrier protein (R10115, EC 2.3.1.179). Catalysed by 3-oxoacyl-[acyl-carrier-protein] synthase II: R50345_13625, R50345_13060.
(3) 3-Ketoglutaryl-[acp] methyl ester => 3-Hydroxyglutaryl-[acp] methyl ester. 3-Ketoglutaryl-[acp] methyl ester + NADPH + H+ <=> 3-Hydroxyglutaryl-[acp] methyl ester + NADP+ (R10116, EC 1.1.1.100). Catalysed by 3-oxoacyl-[acyl-carrier protein] reductase: R50345_11115, R50345_13615, R50345_18510, R50345_15200, R50345_19715, R50345_11900.
(4) 3-Hydroxyglutaryl-[acp] methyl ester => Enoylglutaryl-[acp] methyl ester. 3-Hydroxyglutaryl-[acp] methyl ester <=> Enoylglutaryl-[acp] methyl ester + H2O (R10117, EC 4.2.1.59). Catalysed by 3-hydroxyacyl-[acyl-carrier-protein] dehydratase: R50345_28715.
(5) Enoylglutaryl-[acp] methyl ester => Glutaryl-[acp] methyl ester. Reaction R10118. No gene is listed for this step.
(6) Glutaryl-[acp] methyl ester => 3-Ketopimeloyl-[acp] methyl ester. Glutaryl-[acp] methyl ester + Malonyl-[acyl-carrier protein] <=> 3-Ketopimeloyl-[acp] methyl ester + CO2 + Acyl-carrier protein (R10119, EC 2.3.1.179). Catalysed by 3-oxoacyl-[acyl-carrier-protein] synthase II: R50345_13625, R50345_13060.
(7) 3-Ketopimeloyl-[acp] methyl ester => 3-Hydroxypimeloyl-[acp] methyl ester. 3-Ketopimeloyl-[acp] methyl ester + NADPH + H+ <=> 3-Hydroxypimeloyl-[acp] methyl ester + NADP+ (R10120, EC 1.1.1.100). Catalysed by 3-oxoacyl-[acyl-carrier protein] reductase: R50345_11115, R50345_13615, R50345_18510, R50345_15200, R50345_19715, R50345_11900.
(8) 3-Hydroxypimeloyl-[acp] methyl ester => Enoylpimeloyl-[acp] methyl ester. 3-Hydroxypimeloyl-[acp] methyl ester <=> Enoylpimeloyl-[acp] methyl ester + H2O (R10121, EC 4.2.1.59). Catalysed by 3-hydroxyacyl-[acyl-carrier-protein] dehydratase: R50345_28715.
(9) Enoylpimeloyl-[acp] methyl ester => Pimeloyl-[acyl-carrier protein] methyl ester. Reaction R10122. No gene is listed for this step.
(10) Pimeloyl-[acyl-carrier protein] methyl ester => Pimeloyl-[acyl-carrier protein]. Reaction R09725. No gene is listed for this step.

[Further reactions]
- Biotin => Biotinyl-5'-AMP. ATP + Biotin <=> Diphosphate + Biotinyl-5'-AMP (R01074, EC 6.3.4.15). Catalysed by BirA family transcriptional regulator, biotin operon repressor / biotin---[acetyl-CoA-carboxylase] ligase: R50345_15590.
- Biotinyl-5'-AMP => Holo-[carboxylase]. Biotinyl-5'-AMP + Apo-[carboxylase] <=> AMP + Holo-[carboxylase] (R05145, EC 6.3.4.15). Catalysed by BirA family transcriptional regulator, biotin operon repressor / biotin---[acetyl-CoA-carboxylase] ligase: R50345_15590.
